Thiamine metabolism in Saccharomyces cerevisiae S288C
Subsystem of The Consensus Genome-Scale Metabolic Model of Yeast (hongzhonglu/digital_cell_course), a genome-scale metabolic model of Saccharomyces cerevisiae S288C. It holds 9 reactions and 6 genes.

1. 4-amino-5-hydroxymethyl-2-methylpyrimidine synthetase
   5'-phosphoribosyl-5-aminoimidazole → 4-amino-5-hydroxymethyl-2-methylpyrimidine + glycolaldehyde + H+ + phosphate  (cytoplasm)
   Genes: THI5
   Note: model.S(601,2491) curated (PR #222)

2. hydroxymethylpyrimidine kinase (ATP), EC 2.7.1.49, 2.7.4.7
   4-amino-5-hydroxymethyl-2-methylpyrimidine + ATP → 4-amino-2-methyl-5-phosphomethylpyrimidine + ADP + H+  (cytoplasm)
   Genes: THI20 or THI21 or THI22

3. phosphomethylpyrimidine kinase, EC 2.7.1.49, 2.7.4.7
   4-amino-2-methyl-5-phosphomethylpyrimidine + ATP → 4-amino-2-methyl-5-diphosphomethylpyrimidine + ADP  (cytoplasm)
   Genes: THI20 or THI21 or THI22
   Evidence: PMID 10383756

4. thiamine-phosphate diphosphorylase, EC 2.5.1.3, 2.7.1.50
   4-amino-2-methyl-5-diphosphomethylpyrimidine + 4-methyl-5-(2-phosphonooxyethyl)thiazole + H+ → diphosphate + TMP  (cytoplasm)
   Genes: THI6

5. thiamine-phosphate kinase
   ATP + TMP → ADP + TDP  (cytoplasm)

6. thiaminase
   H2O + thiamine → 4-amino-5-hydroxymethyl-2-methylpyrimidine + 5-(2-hydroxyethyl)-4-methylthiazole + H+  (cytoplasm)

7. thiazole phosphate synthesis (ribose 5-phosphate)
   H+ + L-cysteine + L-glycine + O-acetyl-L-homoserine + ribose-5-phosphate → 4-methyl-5-(2-phosphonooxyethyl)thiazole + acetate + ammonium + CO2 + gamma-aminobutyrate + 3 H2O + pyruvate  (cytoplasm)

8. thiazole phosphate synthesis (xylulose 5-phosphate)
   D-xylulose 5-phosphate + H+ + L-cysteine + L-glycine + O-acetyl-L-homoserine → 4-methyl-5-(2-phosphonooxyethyl)thiazole + acetate + ammonium + CO2 + gamma-aminobutyrate + 3 H2O + pyruvate  (cytoplasm)

9. L-cysteine:sulfur-acceptor sulfurtransferase, EC 2.8.1.7
   (sulfur carrier)-H + L-cysteine ⇌ L-alanine + (sulfur carrier)-SH  (mitochondrion)
   Genes: NFS1
   Note: added after new annotation (PR #142)

Genes: THI20, THI21, THI22, THI6, THI5, NFS1